160490.10 (emmamglass/PATHGENN): Pyrimidine metabolism
Organism: Streptococcus pyogenes M1 GAS
63 reactions and 50 genes.
The model file names no subsystems; reactions are grouped by the subsystem or pathway that their identifiers have in BiGG, VMH, KEGG or MetaCyc, so a group may be only a fragment of its pathway.
Identifiers like spy:SPy_0900 are KEGG genes, often of other species, which seem to stand in for this genome's matching genes.

reaction | equation | compartment | EC | gene rule | PMID
ODCase | Orotidylic acid + H+ -> UMP + CO2 | cytosol | 4.1.1.23 | spy:SPy_0900 | -
Rxnqt-4150 | H2O + UMP -> Uridine + Phosphate | cytosol | 3.1.3.5 | bih:BIP78_1623 or paee:R70331_06225 or bcir:C2I06_22655 or spy:SPy_0872 | -
Cytidine Deaminase | H2O + H+ + Cytidine <-> NH3 + Uridine | cytosol | 3.5.4.5 | spy:SPy_1230 or sagp:V193_04415 | -
ITP:uridine 5'-phosphotransferase | ITP + Uridine <-> H+ + IDP + UMP | cytosol | 2.7.1.48 | sds:SDEG_1288 or spy:SPy_1368 | -
ITP:cytidine 5'-phosphotransferase | ITP + Cytidine <-> CMP + H+ + IDP | cytosol | 2.7.1.48 | sds:SDEG_1288 or spy:SPy_1368 | -
Ump Kinase | ATP + H+ + UMP <-> ADP + UDP | cytosol | 2.7.4.14, 2.7.4.22, 2.7.4.4 | spy:SPy_0803 or spy:SPy_0462 | -
dUTP:uridine 5'-phosphotransferase | Uridine + dUTP <-> H+ + UMP + dUDP | cytosol | 2.7.1.48 | sds:SDEG_1288 or spy:SPy_1368 | -
dGTP:uridine 5'-phosphotransferase | dGTP + Uridine <-> H+ + UMP + dGDP | cytosol | 2.7.1.48 | sds:SDEG_1288 or spy:SPy_1368 | -
GTP:uridine 5'-phosphotransferase | GTP + Uridine <-> GDP + H+ + UMP | cytosol | 2.7.1.48 | sds:SDEG_1288 or spy:SPy_1368 | -
UTP:uridine 5'-phosphotransferase | UTP + Uridine <-> UDP + H+ + UMP | cytosol | 2.7.1.48 | sds:SDEG_1288 or spy:SPy_1368 | -
dCTP:uridine 5'-phosphotransferase | Uridine + dCTP <-> H+ + UMP + dCDP | cytosol | 2.7.1.48 | sds:SDEG_1288 or spy:SPy_1368 | -
dTTP:uridine 5'-phosphotransferase | Uridine + TTP <-> H+ + UMP + dTDP | cytosol | 2.7.1.48 | sds:SDEG_1288 or spy:SPy_1368 | -
ATP:uridine 5'-phosphotransferase | ATP + Uridine <-> ADP + H+ + UMP | cytosol | 2.7.1.48 | sds:SDEG_1288 or spy:SPy_1368 | -
dATP:uridine 5'-phosphotransferase | dATP + Uridine <-> H+ + UMP + dADP | cytosol | 2.7.1.48 | sds:SDEG_1288 or spy:SPy_1368 | -
dATP:cytidine 5'-phosphotransferase | dATP + Cytidine <-> CMP + H+ + dADP | cytosol | 2.7.1.48 | sds:SDEG_1288 or spy:SPy_1368 | -
Thymidylate Kinase | ATP + H+ + dTMP <-> dTDP + ADP | cytosol | 2.7.4.12, 2.7.4.13, 2.7.4.9 | spy:SPy_0399 | -
dTTP:cytidine 5'-phosphotransferase | TTP + Cytidine <-> CMP + H+ + dTDP | cytosol | 2.7.1.48 | sds:SDEG_1288 or spy:SPy_1368 | -
Dtdp Phosphotransferase | ATP + dTDP <-> ADP + TTP | cytosol | 2.7.4.6 | spg:SpyM3_0584 or sds:SDEG_1223 | -
2'-Deoxycytidine diphosphate:oxidized-thioredoxin 2'-oxidoreductase | CDP + trdrd <-> dCDP + H2O + trdox | cytosol | 1.17.4.1 | abi:Aboo_1160 or spy:SPy_1375 or spy:SPy_0427 or jpo:G7058_09485 or spy:SPy_0425 or spy:SPy_1378 | -
Cytidylate Kinase | ATP + H+ + dCMP <-> ADP + dCDP | cytosol | 2.7.4.14, 2.7.4.25 | spy:SPy_0803 | -
dCTP:cytidine 5'-phosphotransferase | dCTP + Cytidine <-> CMP + H+ + dCDP | cytosol | 2.7.1.48 | sds:SDEG_1288 or spy:SPy_1368 | -
Dcdp Phosphotransferase | ATP + dCDP <-> ADP + dCTP | cytosol | 2.7.4.6 | spg:SpyM3_0584 or sds:SDEG_1223 | -
2'-Deoxyuridine 5'-Triphosphate:Oxydized-Thioredoxin 2'-Oxidoreductase | CTP + trdrd <-> dCTP + H2O + trdox | cytosol | 1.17.4.2 | cace:CACET_c36640 | -
Thioredoxin Reductase (Nadph) | trdox + NADPH + H+ <-> trdrd + NADP | cytosol | 1.6.4.5, 1.8.1.9 | bprc:D521_1445 or mhad:B586_16720 or spz:M5005_Spy1360 or taci:TDSAC_0959 or sphz:E3D81_00260 | -
2'-Deoxyuridine 5'-diphosphate:oxidized-thioredoxin | UDP + trdrd <-> dUDP + H2O + trdox | cytosol | 1.17.4.1 | abi:Aboo_1160 or spy:SPy_1375 or spy:SPy_0427 or jpo:G7058_09485 or spy:SPy_0425 or spy:SPy_1378 | -
ATP:dUMP phosphotransferase | ATP + H+ + dUMP <-> ADP + dUDP | cytosol | 2.7.4.4, 2.7.4.9 | spy:SPy_0399 | -
dUTP:cytidine 5'-phosphotransferase | dUTP + Cytidine <-> CMP + H+ + dUDP | cytosol | 2.7.1.48 | sds:SDEG_1288 or spy:SPy_1368 | -
Dudp Phosphotransferase | ATP + dUDP <-> ADP + dUTP | cytosol | 2.7.4.6 | spg:SpyM3_0584 or sds:SDEG_1223 | -
Dutp Pyrophosphatase | dUTP + H2O -> PPi + 2 H+ + dUMP | cytosol | 3.6.1.19, 3.6.1.23 | spy:SPy_0362 or spy:SPy_0235 or ntr:B0W44_04475 | -
5'-Nucleotidase (Dump) | dUMP + H2O -> Deoxyuridine + Phosphate | cytosol | 3.1.3.5 | bih:BIP78_1623 or paee:R70331_06225 or bcir:C2I06_22655 or spy:SPy_0872 | -
Deoxycytidine aminohydrolase | H2O + H+ + Deoxycytidine <-> NH3 + Deoxyuridine | cytosol | 3.5.4.14, 3.5.4.5 | spy:SPy_1230 or sagp:V193_04415 | -
ATP:deoxyuridine 5'-phosphotransferase | ATP + Deoxyuridine <-> ADP + H+ + dUMP | cytosol | 2.7.1.21 | spy:SPy_1140 | -
Dcmp Aminohydrolase | H2O + H+ + dCMP <-> NH3 + dUMP | cytosol | 3.5.4.12 | spy:SPy_1823 | -
5,10-Methylenetetrahydrofolate:dUMP C-methyltransferase | 5-10-Methylenetetrahydrofolate + dUMP -> dTMP + Dihydrofolate | cytosol | 2.1.1.45 | spy:SPy_0882 | -
5'-nucleotidase (dTMP) | dTMP + H2O -> Thymidine + Phosphate | cytosol | 3.1.3.35, 3.1.3.5 | bih:BIP78_1623 or paee:R70331_06225 or bcir:C2I06_22655 or spy:SPy_0872 | -
ATP:thymidine 5'-phosphotransferase | Thymidine + ATP <-> dTMP + ADP + H+ | cytosol | 2.7.1.21 | spy:SPy_1140 | -
deoxyuridine:orthophosphate 2-deoxy-D-ribosyltransferase | Phosphate + Deoxyuridine <-> deoxyribose-1-phosphate + Uracil | cytosol | 2.4.2.1, 2.4.2.23, 2.4.2.3 | atm:ANT_25940 or spy:SPy_0892 or spy:SPy_0894 or spy:SPy_1869 | -
UMP diphosphorylase | Uracil + PRPP -> PPi + H+ + UMP | cytosol | 2.4.2.9 | spy:SPy_0392 or spy:SPy_0830 | -
Uridine:Phosphate Alpha-D-Ribosyltransferase | Phosphate + Uridine <-> Uracil + Ribose 1-phosphate | cytosol | 2.4.2.2, 2.4.2.3 | atm:ANT_25940 or spy:SPy_1869 | -
2'-Deoxyuridine 5'-Triphosphate:Oxydized-Thioredoxin 2'-Oxidoreductase | UTP + trdrd <-> H2O + dUTP + trdox | cytosol | 1.17.4.2 | cace:CACET_c36640 | -
dGTP:cytidine 5'-phosphotransferase | dGTP + Cytidine <-> CMP + H+ + dGDP | cytosol | 2.7.1.48 | sds:SDEG_1288 or spy:SPy_1368 | -
CARBPSYN-RXN | L-Glutamine + H2CO3 + H2O + 2 ATP -> Carbamoylphosphate + 2 ADP + Phosphate + L-Glutamate + 2 H+ | cytosol | 6.3.5.5 | spy:SPy_0835 or ctc:CTC_01706 or spy:SPy_0833 or haxi:HAALTHF_04080n | -
ASPCARBTRANS-RXN | L-Aspartate + Carbamoylphosphate -> Phosphate + H+ + N-Carbamoyl-L-aspartate | cytosol | 2.1.3.2 | spy:SPy_0832 | -
Dihydroorotase | N-Carbamoyl-L-aspartate + H+ <-> S-Dihydroorotate + H2O | cytosol | 3.5.2.3 | spy:SPy_0907 | -
Dihydroorotate Dehydrogenase (Ambiguous) | O2 + S-Dihydroorotate -> H2O2 + Orotate | cytosol | 1.3.3.1, 1.3.98.1 | spy:SPy_1432 | -
OPRT | PPi + H+ + Orotidylic acid <-> Orotate + PRPP | cytosol | 2.4.2.10 | spy:SPy_0901 | -
(S)-Dihydroorotate:Nad+ Oxidoreductase | NAD + S-Dihydroorotate <-> NADH + H+ + Orotate | cytosol | 1.3.1.14, 1.3.3.2 | cki:Calkr_1374 | -
5'-Nucleotidase (Dcmp) | dCMP + H2O -> Deoxycytidine + Phosphate | cytosol | 3.1.3.-, 3.1.3.5 | bih:BIP78_1623 or paee:R70331_06225 or bcir:C2I06_22655 or spy:SPy_0872 | -
Cytidine-5'-Monophosphate Phosphohydrolase | CMP + H2O -> Cytidine + Phosphate | cytosol | 3.1.3.5, 3.1.3.91 | bih:BIP78_1623 or paee:R70331_06225 or bcir:C2I06_22655 or spy:SPy_0872 | -
UTP:cytidine 5'-phosphotransferase | UTP + Cytidine <-> UDP + CMP + H+ | cytosol | 2.7.1.48 | sds:SDEG_1288 or spy:SPy_1368 | -
ATP:cytidine 5'-phosphotransferase | ATP + Cytidine <-> ADP + CMP + H+ | cytosol | 2.7.1.-, 2.7.1.213, 2.7.1.48 | sds:SDEG_1288 or spy:SPy_1368 | -
GTP:cytidine 5'-phosphotransferase | GTP + Cytidine <-> GDP + CMP + H+ | cytosol | 2.7.1.-, 2.7.1.48 | sds:SDEG_1288 or spy:SPy_1368 | -
3-Hydroxypropionate:Nadp+ Oxidoreductase | Hydracrylic acid + NADP <-> 3-Oxopropanoate + NADPH + H+ | cytosol | 1.1.1.-, 1.1.1.298 | stz:SPYALAB49_000850 or spz:M5005_Spy0852 | -
2',3'-Cyclic UMP 3'-nucleotidohydrolase | 2',3'-Cyclic UMP + H2O <-> 3'-UMP + H+ | cytosol | 3.1.4.16 | bcir:C2I06_22655 | -
3'-nucleotidase (3'-UMP) | H2O + 3'-UMP -> Phosphate + Uridine | cytosol | 3.1.3.6 | bcir:C2I06_22655 | -
2',3'-Cyclic CMP 3'-nucleotidohydrolase | 2',3'-Cyclic CMP + H2O <-> 3'-CMP + H+ | cytosol | 3.1.4.16 | bcir:C2I06_22655 | -
3'-nucleotidase (3'-cMP) | H2O + 3'-CMP -> Phosphate + Cytidine | cytosol | 3.1.3.6 | bcir:C2I06_22655 | -
Cytidylate Kinase | ATP + CMP + H+ <-> ADP + CDP | cytosol | 2.7.4.14, 2.7.4.25 | spy:SPy_0803 | -
ATP:CDP phosphotransferase | ATP + CDP <-> ADP + CTP | cytosol | 2.7.4.6 | spg:SpyM3_0584 or sds:SDEG_1223 | -
ATP:UDP phosphotransferase | ATP + UDP <-> ADP + UTP | cytosol | 2.7.4.6 | spg:SpyM3_0584 or sds:SDEG_1223 | -
CTP synthase | UTP + H2O + ATP + L-Glutamine -> CTP + ADP + Phosphate + L-Glutamate + 2 H+ | cytosol | 6.3.4.2 | spy:SPy_1894 | -
Utp:Ammonia Ligase (Adp-Forming) | ATP + NH3 + UTP -> ADP + Phosphate + CTP + 2 H+ | cytosol | 6.3.4.2 | spy:SPy_1894 | -
Atp:2'-Deoxy-5-Hydroxymethylcytidine-5'-Diphosphate Phosphotransferase | 2'-Deoxy-5-hydroxymethylcytidine-5'-diphosphate + ATP <-> 2'-Deoxy-5-hydroxymethylcytidine-5'-triphosphate + ADP | cytosol | 2.7.4.6 | spg:SpyM3_0584 or sds:SDEG_1223 | -

Genes: bprc:D521_1445, mhad:B586_16720, spz:M5005_Spy1360, taci:TDSAC_0959, sphz:E3D81_00260, spy:SPy_0907, spy:SPy_0900, abi:Aboo_1160, spy:SPy_1375, spy:SPy_0427, jpo:G7058_09485, spy:SPy_0425, spy:SPy_1378, spy:SPy_0835, ctc:CTC_01706, spy:SPy_0833, haxi:HAALTHF_04080n, bih:BIP78_1623, paee:R70331_06225, bcir:C2I06_22655, spy:SPy_0872, spy:SPy_0362, spy:SPy_0235, ntr:B0W44_04475, spy:SPy_1894, stz:SPYALAB49_000850, spz:M5005_Spy0852, cace:CACET_c36640, spy:SPy_0803, spy:SPy_0462, spy:SPy_0832, spy:SPy_0901, spy:SPy_1823, spy:SPy_1230, sagp:V193_04415, spy:SPy_0399, spy:SPy_1432, spy:SPy_0882, spy:SPy_0392, spy:SPy_0830, sds:SDEG_1288, spy:SPy_1368, spy:SPy_1140, spg:SpyM3_0584, sds:SDEG_1223, atm:ANT_25940, spy:SPy_0892, spy:SPy_0894, spy:SPy_1869, cki:Calkr_1374